Organism: Saccharomyces cerevisiae
Category: Metabolic

Description:
The biosynthesis of cardiolipin (CL) begins in the endoplasmic reticulum. Glycerone phosphate interacts with an NADPH resulting in the release of NADP and glycerol 3-phosphate. Glycerol 3-phosphate reacts with glycerol-3-phosphate O-acyltransferase resulting in the release of 1-acyl-sn-glycerol 3-phosphate (lysophosphatidic acid or LysoPA). The resulting compound reacts with an acyl-CoA via lysophosphatidate acyltransferase, resulting in the release of a phosphatidic acid (PA or 1,2-diacyl-sn-glycerol 3-phosphate). Phosphatidic acid is transported to the mitochondrial outer membrane. Once in, it gets transported into the mitochondrial inner membrane. The phosphatidic acid reacts with cytidine triphosphate through a phosphatidate cytidyltransferase resulting in the release of a CDP-diacylglycerol (CDP-DG). The resulting compound reacts with a glycerol 3-phosphate through a CDP-diacylglycerol-glycerol-3-phosphate 3-phosphatidyltransferase resulting in the release of cytidine monophosphate and phosphatidylglycerophosphate (PGP). PGP reacts with phosphatidylglycerophosphatase GEP4 resulting in the release of phosphatidylglycerol (PG). PG reacts with a CDP-DG through a cardiolipin synthase resulting in the release of CL and cytidine monophosphate. Cardiolipin remodelling begins with the removal of an acyl chain to form 1-monolysocardiolipin (1-MLCL) via the lipase Cld1p. This is followed by the enzyme Taz1p transferring an acyl chain from a phospholipid (e.g. phosphatidylcholine) to reform cardiolipin.

Proteins:
Glycerol-3-phosphate O-acyltransferase 2 (GPT2, P36148); Glycerol-3-phosphate O-acyltransferase 1 (SCT1, P32784); acyl-CoA:lyso-phospholipid acyltransferase (ALE1, Q08548); Probable 1-acyl-sn-glycerol-3-phosphate acyltransferase (SLC1, P33333); Lipase 4 (TGL4, P36165); Lysophosphatidic acid:oleoyl-CoA acyltransferase 1 (LOA1, Q06508); Lipase 5 (TGL5, Q12043); CDP-diacylglycerol--glycerol-3-phosphate 3-phosphatidyltransferase (PGS1, P25578); Phosphatidate cytidylyltransferase, mitochondrial (TAM41, P53230); Phosphatidylglycerophosphatase GEP4, mitochondrial (GEP4, P38812); Protein UPS1, mitochondrial (UPS1, Q05776); Mitochondrial distribution and morphology protein 34 (MDM34, P53083); Phosphatidate cytidylyltransferase (CDS1, P38221); Mitochondrial distribution and morphology protein 35 (MDM35, O60200); Maintenance of mitochondrial morphology protein 1 (MMM1, P41800); Mitochondrial distribution and morphology protein 10 (MDM10, P18409); Mitochondrial distribution and morphology protein 12 (MDM12, Q92328); Cardiolipin synthase (CMP-forming) (CRD1, Q07560); lipase Cldp1 (CENPK1137D_3078, N1P9W4); transacylase Taz1p (CENPK1137D_1833, N1NWI7)

Metabolites:
(2E)-Hexadecenoyl-CoA; 1-MLCL(0:0/16:0/16:0/16:0); 1-palmitoylglycerol 3-phosphate; 2-MLCL(16:0/16:0/16:0/0:0); CDP-DG(14:0/16:1(11Z)); CDP-DG(16:0/16:0); CL(14:0/16:1(11Z)/20:1(11Z)/22:1(11Z)); Coenzyme A; Cytidine monophosphate; Cytidine triphosphate; Glycerol 3-phosphate; Glycerone phosphate; Hydrogen Ion; NADP; NADPH; PA(14:0/16:1(11Z)); PG(14:0/16:1(11Z)); PGP(14:0/16:1(11Z)); Palmityl-CoA; Phosphate; Pyrophosphate; Water

Reactions:
1. Hydrogen Ion + Glycerone phosphate + NADPH => NADP + Glycerol 3-phosphate
2. (2E)-Hexadecenoyl-CoA + Glycerol 3-phosphate => Coenzyme A + 1-palmitoylglycerol 3-phosphate; enzyme: Glycerol-3-phosphate O-acyltransferase (GPT2, SCT1)
3. Palmityl-CoA + 1-palmitoylglycerol 3-phosphate => Coenzyme A + PA(14:0/16:1(11Z)); enzyme: oleoyl-CoA: lysophosphatidate acyltransferase (LOA1, ALE1, TGL4, SLC1, TGL5)
4. Transport: PA(14:0/16:1(11Z)) [Mitochondrial Outer Membrane] => PA(14:0/16:1(11Z)) [Inner Membrane]; transporter: Ups1/Mdm35p heterodimer (UPS1, MDM35)
5. Transport: PA(14:0/16:1(11Z)) [Endoplasmic Reticulum] => PA(14:0/16:1(11Z)) [Mitochondrial Outer Membrane]; transporter: ERMES COMPLEX (MMM1, MDM12, MDM10, MDM34)
6. PA(14:0/16:1(11Z)) + Cytidine triphosphate + Hydrogen Ion => CDP-DG(14:0/16:1(11Z)) + Pyrophosphate; enzyme: Phosphatidate cytidylyltransferase (CDS1, TAM41); EC 2.7.7.41
7. CDP-DG(14:0/16:1(11Z)) + Glycerol 3-phosphate => Cytidine monophosphate + Hydrogen Ion + PGP(14:0/16:1(11Z)); enzyme: CDP-diacylglycerol--glycerol-3-phosphate 3-phosphatidyltransferase (PGS1); EC 2.7.8.5
8. Water + PGP(14:0/16:1(11Z)) => PG(14:0/16:1(11Z)) + Phosphate; enzyme: Phosphatidylglycerophosphatase GEP4, mitochondrial (GEP4); EC 3.1.3.27
9. PG(14:0/16:1(11Z)) + CDP-DG(16:0/16:0) => Cytidine monophosphate + Hydrogen Ion + CL(14:0/16:1(11Z)/20:1(11Z)/22:1(11Z)); enzyme: Cardiolipin synthase (CMP-forming) (CRD1); EC 2.7.8.41
10. CL(14:0/16:1(11Z)/20:1(11Z)/22:1(11Z)) => CL(14:0/16:1(11Z)/20:1(11Z)/22:1(11Z)) (the change is not specified)
11. CL(14:0/16:1(11Z)/20:1(11Z)/22:1(11Z)) => 1-MLCL(0:0/16:0/16:0/16:0); enzyme: lipase Cldp1 (CENPK1137D_3078)
12. 1-MLCL(0:0/16:0/16:0/16:0) => 2-MLCL(16:0/16:0/16:0/0:0)
13. 2-MLCL(16:0/16:0/16:0/0:0) => 2-MLCL(16:0/16:0/16:0/0:0) (the change is not specified)
14. 2-MLCL(16:0/16:0/16:0/0:0) => CL(14:0/16:1(11Z)/20:1(11Z)/22:1(11Z)); enzyme: transacylase Taz1p (CENPK1137D_1833)

Pathway: Cardiolipin Biosynthesis CL(14:0/16:1(11Z)/20:1(11Z)/22:1(11Z)) (SMP0008279, PW009137)